AGORA2 Escherichia coli KTE90: Arginine and proline metabolism
Organism: Escherichia coli KTE90
44 reactions and 68 genes.

1. 1-Pyrroline-4-hydroxy-2-carboxylate aminohydrolase (decyclizing), EC 3.5.4.22
   1-Pyrroline-4-hydroxy-2-carboxylate + H2O + H+ ⇌ 2,5-Dioxopentanoate + Ammonium  (cytosol)
   Genes: WGU_RS19905
   MetaNetX MNXR93752

2. 5-deoxyadenosine nuclosidase
   5-Deoxyadenosine + H2O → 5-deoxyribose + Adenine  (cytosol)

3. Trans-aconitate methyltransferase, EC 2.1.1.144
   trans-Aconitate + S-Adenosyl-L-methionine → E-3-carboxy-2-pentenedioate 6-methyl ester + S-Adenosyl-L-homocysteine  (cytosol)
   Genes: WP_001286565.1 or WGU_RS14245
   MetaNetX MNXR441

4. S-Adenosyl-L-methionine:[myelin-basic-protein]-arginine N-omega methyltransferase
   S-Adenosyl-L-methionine + [Myeline basic protein] L-arginine ⇌ S-Adenosyl-L-homocysteine + H+ + [Myeline basic protein] N(omega)-methyl-L-arginine  (cytosol)
   Genes: WP_000096053.1

5. acetylornithine transaminase, EC 2.6.1.11
   N(2)-acetyl-L-ornithine + 2-Oxoglutarate ⇌ 2-acetamido-5-oxopentanoate + L-glutamate  (cytosol)
   Genes: 1169367.3.4417_7.peg
   MetaNetX MNXR30610

6. glutamate 5-kinase, EC 2.7.2.11
   ATP + L-glutamate → ADP + L-Glutamate 5-phosphate  (cytosol)
   Genes: 1169367.3.414.peg
   MetaNetX MNXR32778

7. Glutamate-5-semialdehyde dehydrogenase, reversible, EC 1.2.1.41
   L-Glutamate 5-phosphate + H+ + NADPH ⇌ L-Glutamate 5-semialdehyde + NADP+ + phosphate  (cytosol)
   Genes: 1169367.3.415.peg
   MetaNetX MNXR2454

8. ornithine transacetylase, EC 2.3.1.35
   N(2)-acetyl-L-ornithine + L-glutamate ⇌ N-acetyl-L-glutamate(2-) + Ornithine  (cytosol)
   Genes: 1169367.3.4416_17.peg
   MetaNetX MNXR32051

9. acetylglutamate kinase, EC 2.7.2.8
   N-acetyl-L-glutamate(2-) + ATP → N-acetyl-L-gamma-glutamyl phosphate(3-) + ADP  (cytosol)
   Genes: (WP_001295507.1 or WGU_RS02020) or (WGU_RS02020 or WP_001295507.1)
   MetaNetX MNXR382

10. L-Arginine:glycine amidinotransferase
   4-Aminobutanoate + L-arginine ⇌ 4-Guanidinobutanoate + Ornithine  (cytosol)
   Genes: WGU_RS09310 or WP_000130189.1 or WGU_RS22410 or WGU_RS17685 or WGU_RS02080

11. 4-Guanidinobutanoate amidinohydrolase
   4-Guanidinobutanoate + H2O ⇌ 4-Aminobutanoate + Urea  (cytosol)
   Genes: WP_001299008.1 or WGU_RS20240

12. Adenosylmethionine Decarboxylase, EC 4.1.1.50
   S-Adenosyl-L-methionine + H+ → S-Adenosylmethioninamine + CO2  (cytosol)
   Genes: WGU_RS21885
   Rhea 15984; KEGG R00178; MetaNetX MNXR95455

13. allophanate hydrolase, EC 3.5.1.54
   Allophanate + H2O + 3 H+ → 2 CO2 + 2 Ammonium  (cytosol)
   Genes: WGU_RS18365 and WGU_RS18370
   MetaNetX MNXR81667

14. amidase, EC 3.5.1.4
   4-Guanidinobutanamide + H2O → 4-Guanidinobutanoate + Ammonium  (cytosol)
   Genes: WGU_RS21380
   MetaNetX MNXR81677

15. amidase, EC 3.5.1.4
   H2O + 2-Phenylacetamide → Ammonium + phenylacetate  (cytosol)
   Genes: WGU_RS21380
   MetaNetX MNXR81678

16. amidase, EC 3.5.1.4
   Acetamide + H2O → Acetate + Ammonium  (cytosol)
   Genes: WGU_RS21380
   MetaNetX MNXR81680

17. amidase, EC 3.5.1.4
   Acrylamide + H2O → acrylate + Ammonium  (cytosol)
   Genes: WGU_RS21380
   MetaNetX MNXR81681

18. arginine decarboxylase, EC 4.1.1.19
   L-arginine + H+ → agmatinium(2+) + CO2  (cytosol)
   Genes: WGU_RS01250 or WGU_RS07005 or (WP_000978647.1 or WP_001295380.1)
   MetaNetX MNXR778

19. agmatinase, EC 3.5.3.11
   agmatinium(2+) + H2O → Putrescine + Urea  (cytosol)
   Genes: WP_000105566.1 or WGU_RS07015
   MetaNetX MNXR558

20. Spermidine:putrescine 4-aminobutyltransferase
   Putrescine + Spermidine ⇌ trimethylenediaminium + Homospermidine  (cytosol)
   Genes: WP_001297633.1 or WGU_RS02115

21. Putrescine:putrescine 4-aminobutyltransferase (ammonia-forming)
   2 Putrescine ⇌ Homospermidine + Ammonium  (cytosol)
   Genes: WGU_RS02115 or WP_001297633.1

22. Putrescine Transaminase, EC 2.6.1.29
   2-Oxoglutarate + Putrescine → 4-Aminobutanal + L-glutamate  (cytosol)
   Genes: WP_001297164.1 or WGU_RS06360
   MetaNetX MNXR32288

23. Arginine racemase
   L-arginine ⇌ D-arginine  (cytosol)
   Genes: WGU_RS09825 or WGU_RS02585

24. Arginine succinyltransferase, EC 2.3.1.109
   L-arginine + Succinyl-CoA → CoA + H+ + N2-Succinyl-L-arginine  (cytosol)
   Genes: WP_000989414.1 or WGU_RS13165
   MetaNetX MNXR879

25. Succinylarginine dihydrolase, EC 2.6.1.69
   2 H2O + 2 H+ + N2-Succinyl-L-arginine → CO2 + 2 Ammonium + N2-Succinyl-L-ornithine  (cytosol)
   Genes: WGU_RS13175 or WP_000995007.1
   MetaNetX MNXR84149

26. Succinylornithine transaminase, EC 2.6.1.81
   2-Oxoglutarate + N2-Succinyl-L-ornithine → L-glutamate + N2-Succinyl-L-glutamate 5-semialdehyde  (cytosol)
   Genes: WGU_RS13160
   MetaNetX MNXR32423

27. Succinylglutamic semialdehyde dehydrogenase, EC 1.2.1.71
   H2O + NAD+ + N2-Succinyl-L-glutamate 5-semialdehyde → 2 H+ + NADH + N2-Succinyl-L-glutamate  (cytosol)
   Genes: WGU_RS13170
   MetaNetX MNXR4831

28. Succinylglutamate desuccinylase, EC 3.5.1.96
   H2O + N2-Succinyl-L-glutamate → L-glutamate + Succinate  (cytosol)
   Genes: (WP_000368492.1 or WGU_RS13180) or (WP_000368492.1 or WGU_RS13180)
   MetaNetX MNXR32394

29. Carbamate kinase
   ATP + CO2 + Ammonium → ADP + Carbamoyl phosphate + 2 H+  (cytosol)
   Genes: WP_000855388.1 or WGU_RS19370 or WP_000661649.1 or WP_000037994.1 or WGU_RS20330

30. N-acetylornithine carbamoyltransferase, EC 2.1.3.9
   N(2)-acetyl-L-ornithine + Carbamoyl phosphate → N-Acetyl-L-citrulline + phosphate  (cytosol)
   Genes: WGU_RS09305 or WP_000098614.1 or WP_000087298.1 or WGU_RS07060 or WP_000609007.1
   MetaNetX MNXR8742

31. Creatinine iminohydrolase
   creatinine + H2O + H+ ⇌ N-Methylhydantoin + Ammonium  (cytosol)
   Genes: WGU_RS15305 or WP_001176295.1

32. L-Erythro-4-Hydroxyglutamate:2-Oxoglutarate Aminotransferase, EC 2.6.1.1
   2-Oxoglutarate + erythro-4-hydroxy-L-glutamate(1-) → 4-hydroxy-2-oxoglutarate(2-) + L-glutamate  (cytosol)
   Genes: WGU_RS17050 or WP_000462687.1
   MetaNetX MNXR33771

33. 2-dehydro-3-deoxy-phosphogluconate aldolase, EC 4.1.2.14
   4-hydroxy-2-oxoglutarate(2-) ⇌ glyoxylate + Pyruvate  (cytosol)
   Genes: (WGU_RS12695 and (WGU_RS12695 or WGU_RS07050)) or (WGU_RS12695 or WGU_RS07050)
   MetaNetX MNXR1487

34. gamma-glutamyl-gamma aminobutyric acid dehydrogenase, EC 1.2.1.-
   gamma-glutamyl-gamma-butyraldehyde + H2O + NADP+ ⇌ gamma-glutamyl-gamma aminobutyric acid + 2 H+ + NADPH  (cytosol)
   Genes: WGU_RS15185 or (WP_001289165.1 or WGU_RS04710 or WP_000799956.1)
   MetaNetX MNXR2598

35. Gamma-glutamyl-gamma aminobutyric acid dehydrogenase, NAD, EC 1.2.1.-
   gamma-glutamyl-gamma-butyraldehyde + H2O + NAD+ ⇌ gamma-glutamyl-gamma aminobutyric acid + 2 H+ + NADH  (cytosol)
   Genes: WGU_RS15185 or (WGU_RS04710 or WP_001289165.1 or WP_000799956.1)
   MetaNetX MNXR85589

36. methylthioadenosine nucleosidase, EC 3.2.2.16
   5-Methylthioadenosine + H2O → 5-Methylthio-D-ribose + Adenine  (cytosol)
   Genes: WGU_RS21690 and WGU_RS21690
   MetaNetX MNXR3638

37. L-ProlineNADP+ 5-oxidoreductase, EC 1.5.1.2
   NADP+ + L-proline ⇌ 1-Pyrroline-5-carboxylate + 2 H+ + NADPH  (cytosol)
   Genes: WGU_RS20035 or WP_001295331.1
   MetaNetX MNXR7299

38. L-ProlineNAD+ 5-Oxidoreductase, EC 1.5.1.2, 1.5.99.8
   NAD+ + L-proline → 1-Pyrroline-5-carboxylate + 2 H+ + NADH  (cytosol)
   Genes: WGU_RS20035 or WP_001295331.1
   Rhea 14108; KEGG R01248; MetaNetX MNXR102303

39. Proline Dehydrogenase, EC 1.5.-.-, 1.5.99.8
   FAD + L-proline → 1-Pyrroline-5-carboxylate + FADH2 + H+  (cytosol)
   Genes: WGU_RS16625
   KEGG R10507; MetaNetX MNXR103187

40. Proline dehydrogenase (trans-4-Hydroxy-L-proline), EC 1.5.99.8
   trans-4-hydroxy-L-proline + FAD ⇌ L-1-Pyrroline-3-hydroxy-5-carboxylate + FADH2 + H+  (cytosol)
   Genes: WGU_RS16625
   MetaNetX MNXR85051

41. Glutathionylspermidine amidase, EC 3.5.1.78
   Glutathionylspermidine + H2O → Reduced glutathione + Spermidine  (cytosol)
   Genes: WGU_RS06730
   MetaNetX MNXR2822

42. Glutathionylspermidine synthetase, EC 6.3.1.8
   ATP + Reduced glutathione + Spermidine → ADP + Glutathionylspermidine + H+ + phosphate  (cytosol)
   Genes: WGU_RS06730
   MetaNetX MNXR2823

43. Spermidine acetyltransferase, EC 2.3.1.57
   Acetyl-CoA + Spermidine → N(1)-acetylspermidinium(2+) + CoA + H+  (cytosol)
   Genes: WP_001138581.1 or WGU_RS13980
   MetaNetX MNXR104491

44. Spermidine acetyltransferase (N8), EC 2.3.1.57, 2.6.1.29
   Acetyl-CoA + Spermidine → CoA + H+ + N(8)-acetylspermidinium(2+)  (cytosol)
   Genes: WGU_RS13980 or WP_001138581.1
   MetaNetX MNXR104492

Genes: WGU_RS19905, WP_001299008.1, WGU_RS20240, WP_001295507.1, WGU_RS02020, WGU_RS09305, WP_000098614.1, WP_000087298.1, WGU_RS07060, WP_000609007.1, WP_001286565.1, WGU_RS14245, 1169367.3.4417_7.peg, WGU_RS21885, WP_000105566.1, WGU_RS07015, WGU_RS18365, WGU_RS18370, WGU_RS21380, WGU_RS09310, WP_000130189.1, WGU_RS22410, WGU_RS17685, WGU_RS02080, WGU_RS01250, WGU_RS07005, WP_000978647.1, WP_001295380.1, WGU_RS09825, WGU_RS02585, WP_000989414.1, WGU_RS13165, WP_000855388.1, WGU_RS19370, WP_000661649.1, WP_000037994.1, WGU_RS20330, WGU_RS15305, WP_001176295.1, WGU_RS12695, WGU_RS07050, WGU_RS17050, WP_000462687.1, 1169367.3.415.peg, WGU_RS15185, WP_001289165.1, WGU_RS04710, WP_000799956.1, 1169367.3.414.peg, WGU_RS06730, WP_000096053.1, WGU_RS21690, 1169367.3.4416_17.peg, WGU_RS20035, WP_001295331.1, WGU_RS16625, WP_001297633.1, WGU_RS02115, WP_001297164.1, WGU_RS06360, WGU_RS13175, WP_000995007.1, WP_000368492.1, WGU_RS13180, WGU_RS13170, WGU_RS13160, WP_001138581.1, WGU_RS13980